Cysteine and methionine metabolism - Corynebacterium urealyticum DSM 7109
KEGG pathway cur00270
Organism: Corynebacterium urealyticum DSM 7109 (Prokaryotes > Bacteria > Actinomycetota > Corynebacterium)
Genes are placed on KEGG's reference pathway by orthology. The organism may not use every step.
Class: Metabolism > Amino acid metabolism

Cysteine biosynthesis, serine => cysteine (module M00021, complete in this genome):
1. L-Serine <=> O-Acetyl-L-serine. L-Serine + Acetyl-CoA <=> O-Acetyl-L-serine + CoA (R00586, EC 2.3.1.30). Catalysed by serine O-acetyltransferase: unnamed protein product (cu1593).
2. O-Acetyl-L-serine + Hydrogen sulfide => L-Cysteine. O-Acetyl-L-serine + Hydrogen sulfide <=> L-Cysteine + Acetate (R00897, EC 2.5.1.47). Catalysed by cysteine synthase: unnamed protein product (cu1592).

Methionine biosynthesis, aspartate => homoserine => methionine (module M00017, partly present):
1. L-Aspartate => 4-Phospho-L-aspartate. ATP + L-Aspartate <=> ADP + 4-Phospho-L-aspartate (R00480, EC 2.7.2.4). Catalysed by aspartate kinase: cu1890.
2. 4-Phospho-L-aspartate => L-Aspartate 4-semialdehyde. L-Aspartate 4-semialdehyde + Orthophosphate + NADP+ <=> 4-Phospho-L-aspartate + NADPH + H+ (R02291, EC 1.2.1.11). Catalysed by aspartate-semialdehyde dehydrogenase: cu1889.
3. L-Aspartate 4-semialdehyde <=> L-Homoserine. L-Homoserine + NAD+ <=> L-Aspartate 4-semialdehyde + NADH + H+ (R01773, EC 1.1.1.3). Catalysed by homoserine dehydrogenase: cu0694. Alternatively: L-Homoserine + NADP+ <=> L-Aspartate 4-semialdehyde + NADPH + H+ (R01775, EC 1.1.1.3). Catalysed by homoserine dehydrogenase: cu0694.
4. L-Homoserine <=> O-Succinyl-L-homoserine. Succinyl-CoA + L-Homoserine <=> CoA + O-Succinyl-L-homoserine (R01777, EC 2.3.1.46). Catalysed by homoserine O-acetyltransferase/O-succinyltransferase: cu0422.
5. O-Succinyl-L-homoserine => L-Cystathionine. Reaction R03260. No gene is listed for this step.
6. From the product of step 3: L-Homoserine => O-Phospho-L-homoserine. ATP + L-Homoserine <=> ADP + O-Phospho-L-homoserine (R01771, EC 2.7.1.39). Catalysed by homoserine kinase: cu0695.
7. O-Phospho-L-homoserine => L-Cystathionine. Reaction R13363. No gene is listed for this step.
8. L-Cystathionine => L-Homocysteine. L-Cystathionine + H2O <=> L-Homocysteine + Ammonia + Pyruvate (R01286, EC 4.4.1.13). Catalysed by cysteine-S-conjugate beta-lyase: cu1343.
9. L-Homocysteine => L-Methionine. Reaction R00946 or R04405. No gene is listed for this step.

Methionine degradation (module M00035, partly present):
1. L-Methionine => S-Adenosyl-L-methionine. Orthophosphate + Diphosphate + S-Adenosyl-L-methionine <=> ATP + L-Methionine + H2O (R00177, EC 2.5.1.6). Catalysed by S-adenosylmethionine synthetase: cu0975.
2. S-Adenosyl-L-methionine => S-Adenosyl-L-homocysteine. Reaction R04858. No gene is listed for this step.
3. S-Adenosyl-L-homocysteine => L-Homocysteine. S-Adenosyl-L-homocysteine + H2O <=> Adenosine + L-Homocysteine (R00192, EC 3.13.2.1). Catalysed by adenosylhomocysteinase: cu0478.
4. L-Serine + L-Homocysteine => L-Cystathionine. Reaction R01290. No gene is listed for this step.

Further reactions:
- 5'-Methylthioadenosine => S-Methyl-5-thio-D-ribose 1-phosphate. 5'-Methylthioadenosine + Orthophosphate <=> Adenine + S-Methyl-5-thio-D-ribose 1-phosphate (R01402, EC 2.4.2.28). Catalysed by purine-nucleoside/S-methyl-5'-thioadenosine phosphorylase / adenosine deaminase: cu1201.
- Methanethiol => L-Methionine. O-Acetyl-L-homoserine + Methanethiol <=> L-Methionine + Acetate (R00651, EC 2.5.1.49). Catalysed by O-acetylhomoserine (thiol)-lyase: cu0423.
- L-Homoserine => O-Acetyl-L-homoserine. Acetyl-CoA + L-Homoserine <=> CoA + O-Acetyl-L-homoserine (R01776, EC 2.3.1.31). Catalysed by homoserine O-acetyltransferase/O-succinyltransferase: cu0422.
- O-Acetyl-L-homoserine => L-Homocysteine. O-Acetyl-L-homoserine + Hydrogen sulfide <=> L-Homocysteine + Acetate (R01287, EC 2.5.1.49). Catalysed by O-acetylhomoserine (thiol)-lyase: cu0423.
- O-Acetyl-L-homoserine => L-Homocysteine. O-Acetyl-L-homoserine + Thiosulfate + Thioredoxin + H+ <=> L-Homocysteine + Sulfite + Thioredoxin disulfide + Acetate (R02026). Catalysed by O-acetylhomoserine (thiol)-lyase: cu0423.
- 2-Oxobutanoate <=> (S)-2-Aminobutanoate. (S)-2-Aminobutanoate + 2-Oxoglutarate <=> 2-Oxobutanoate + L-Glutamate (R10991, EC 2.6.1.42). Catalysed by branched-chain amino acid aminotransferase: cu1244.
- L-Cysteine <=> Pyruvate. L-Cysteine + H2O <=> Hydrogen sulfide + Pyruvate + Ammonia (R00782, EC 4.4.1.13). Catalysed by cysteine-S-conjugate beta-lyase: cu1343.
- Mercaptopyruvate => Pyruvate. Mercaptopyruvate + Thioredoxin <=> Hydrogen sulfide + Pyruvate + Thioredoxin disulfide (R03105, EC 2.8.1.2). Catalysed by thiosulfate/3-mercaptopyruvate sulfurtransferase: thiosulfate sulfurtransferase (cu1802).
- L-Cystine => Thiocysteine. L-Cystine + H2O <=> Pyruvate + Ammonia + Thiocysteine (R02408, EC 4.4.1.13). Catalysed by cysteine-S-conjugate beta-lyase: cu1343.
- O-Phospho-L-serine <=> 3-Phosphonooxypyruvate. O-Phospho-L-serine + 2-Oxoglutarate <=> 3-Phosphonooxypyruvate + L-Glutamate (R04173, EC 2.6.1.52). Catalysed by phosphoserine aminotransferase: cu1558.
- 3-Phosphonooxypyruvate <=> 3-Phospho-D-glycerate. 3-Phospho-D-glycerate + NAD+ <=> 3-Phosphonooxypyruvate + NADH + H+ (R01513, EC 1.1.1.95). Catalysed by D-3-phosphoglycerate dehydrogenase / 2-oxoglutarate reductase: cu0759.
- O-Phospho-L-serine => L-Cysteine. O-Phospho-L-serine + Hydrogen sulfide <=> L-Cysteine + Orthophosphate (R07274, EC 2.5.1.47). Catalysed by cysteine synthase: unnamed protein product.
- (2R)-3-Sulfolactate <=> 3-Sulfopyruvate. (2R)-3-Sulfolactate + NAD+ <=> 3-Sulfopyruvate + NADH + H+ (R07136, EC 1.1.1.37). Catalysed by malate dehydrogenase: cu1376.

Modules complete in this genome:
- Cysteine biosynthesis, serine => cysteine (M00021)
